# Cardiolipin Biosynthesis CL(a-15:0/a-15:0/i-16:0/23:0) (SMP0361543)

Organism: Homo sapiens
Category: Metabolite Pathway / Metabolic

## Summary
Cardiolipin (CL) is an important component of the inner mitochondrial membrane where it constitutes about 20% of the total lipid composition. It is essential for the optimal function of numerous enzymes that are involved in mitochondrial energy metabolism (Wikipedia). Cardiolipin biosynthesis occurs mainly in the mitochondria, but there also exists an alternative synthesis route for CDP-diacylglycerol that takes place in the endoplasmic reticulum. This second route may supplement this pathway. All membrane-localized enzymes are coloured dark green in the image. First, dihydroxyacetone phosphate (or glycerone phosphate) from glycolysis is used by the cytosolic enzyme glycerol-3-phosphate dehydrogenase [NAD(+)] to synthesize sn-glycerol 3-phosphate. Second, the mitochondrial outer membrane enzyme glycerol-3-phosphate acyltransferase esterifies an acyl-group to the sn-1 position of sn-glycerol 3-phosphate to form 1-acyl-sn-glycerol 3-phosphate (lysophosphatidic acid or LPA). Third, the enzyme 1-acyl-sn-glycerol-3-phosphate acyltransferase converts LPA into phosphatidic acid (PA or 1,2-diacyl-sn-glycerol 3-phosphate) by esterifying an acyl-group to the sn-2 position of the glycerol backbone. PA is then transferred to the inner mitochondrial membrane to continue cardiolipin synthesis. Fourth, magnesium-dependent phosphatidate cytidylyltransferase catalyzes the conversion of PA into CDP-diacylglycerol. Fifth, CDP-diacylglycerol--glycerol-3-phosphate 3-phosphatidyltransferase synthesizes phosphatidylglycerophosphate (PGP). Sixth, phosphatidylglycerophosphatase and protein-tyrosine phosphatase dephosphorylates PGP to form phosphatidylglycerol (PG). Last, cardiolipin synthase catalyzes the synthesis of cardiolipin by transferring a phosphatidyl group from a second CDP-diacylglycerol to PG. It requires a divalent metal cation cofactor.

## Reactions among these elements
1. Dihydroxyacetone phosphate + NADH => Glycerol 3-phosphate + NAD; enzyme: Glycerol-3-phosphate dehydrogenase [NAD(+)], cytoplasmic (GPD1)

## Proteins
Glycerol-3-phosphate dehydrogenase [NAD(+)], cytoplasmic (GPD1, P21695); 1-Acyl-sn-glycerol-3-phosphate acyltransferase epsilon (AGPAT5, Q9NUQ2); Phosphatidate cytidylyltransferase 2 (CDS2, O95674); CDP-diacylglycerol--glycerol-3-phosphate 3-phosphatidyltransferase, mitochondrial (PGS1, Q32NB8); Phosphatidylglycerophosphatase and protein-tyrosine phosphatase 1 (PTPMT1, Q8WUK0); Cardiolipin synthase (CRLS1, Q9UJA2); Glycerol-3-phosphate acyltransferase

## Genes in the diagram
GPAM

## Metabolites
Anteisopentadecanoyl-CoA; CDP-DG(a-15:0/a-15:0); Coenzyme A; Cytidine monophosphate; Cytidine triphosphate; Dihydroxyacetone phosphate; Glycerol 3-phosphate; Hydrogen Ion; NAD; NADH; PG(16:0/16:0); Phosphate; Pyrophosphate; Water

## References
PMID 16678169, PMID 21173190, PMID 22409430, PMID 18238778, PMID 16460752, PMID 24549054, PMID 7772607, PMID 14702039, PMID 17974005